One subsystem of Path2Models BMID000000141150, a genome-scale metabolic model of Candidatus Nitrospira defluvii: 5 reactions and 4 genes.
The model assigns no subsystems; reactions are grouped by the KEGG pathway of their KEGG reaction, so a group may be only a fragment of its pathway. Arrows are two-way because the pipeline did not curate directions.

reaction | equation | compartment | EC | gene rule | PMID
(S)-3-Hydroxybutanoyl-CoA hydro-lyase | H2O + crotonoyl-CoA(4-) ⇌ (S)-3-hydroxybutanoyl-CoA(4-) | intracellular | 4.2.1.-, 4.2.1.116, 4.2.1.17, 4.2.1.55 | NIDE3103 | -
4-Nitrophenyl phosphate phosphohydrolase | H2O + 4-nitrophenyl phosphate ⇌ H(+) + 4-nitrophenolate + phosphate | intracellular | 3.1.3.1, 3.1.3.2, 3.1.3.41 | NIDE2215 | -
Anthranilate,NADH:oxygen oxidoreductase (1,2-hydroxylating, deaminating, decarboxylating) | 3 H(+) + NADH(2-) + anthranilate + dioxygen ⇌ CO(2) + NH4(+) + catechol + NAD(+) | intracellular | 1.14.12.1 | NIDE2767 | -
Anthranilate,NADPH:oxygen oxidoreductase (1,2-hydroxylating, deaminating, decarboxylating) | 3 H(+) + anthranilate + dioxygen + NADPH ⇌ CO(2) + NH4(+) + catechol + NADP(+) | intracellular | 1.14.12.1 | NIDE2767 | -
Benzoyl phosphate phosphohydrolase | H2O + Benzoyl phosphate ⇌ 2 H(+) + benzoate + phosphate | intracellular | 3.6.1.7 | NIDE1245 | -

Genes: NIDE3103, NIDE2215, NIDE2767, NIDE1245

Subsystem: Aminobenzoate degradation